Latilactobacillus_curvatus_ELA204029_testmultiplegenomes (TheMEMOLab/SalmonMicrobialGenomeAtlas_SMGA): Peptide metabolism
Organism: Latilactobacillus curvatus
18 reactions and 1 gene.

1. Hydrolysis of L-alanyl-L-aspartate (ALAASP1c)
   L-alanyl-L-aspartate + H2O <-> L-alanine + L-aspartate  (cytosol)
   Genes: Latilactobacillus_curvatus_ELA204029__testmultiplegenomes.RAST.CDS.1703

2. Hydrolysis of L-alanyl-L-glutamine (ALAGLN1c)
   L-alanyl-L-glutamine + H2O <-> L-alanine + L-glutamine  (cytosol)
   Genes: Latilactobacillus_curvatus_ELA204029__testmultiplegenomes.RAST.CDS.1703

3. Hydrolysis of L-alanyl-L-glutamate (ALAGLU1c)
   L-alanyl-L-glutamate + H2O <-> L-alanine + L-glutamate  (cytosol)
   Genes: Latilactobacillus_curvatus_ELA204029__testmultiplegenomes.RAST.CDS.1703

4. Hydrolysis of L-alanylglycine (ALAGLY1c)
   L-alanylglycine + H2O <-> L-alanine + Glycine  (cytosol)
   Genes: Latilactobacillus_curvatus_ELA204029__testmultiplegenomes.RAST.CDS.1703

5. Hydrolysis of L-alanyl-L-histidine (ALAHIS1c)
   L-alanyl-L-histidine + H2O <-> L-alanine + L-histidine  (cytosol)
   Genes: Latilactobacillus_curvatus_ELA204029__testmultiplegenomes.RAST.CDS.1703

6. Hydrolysis of L-alanyl-L-leucine (ALALEU1c)
   L-alanyl-L-leucine + H2O <-> L-alanine + L-leucine  (cytosol)
   Genes: Latilactobacillus_curvatus_ELA204029__testmultiplegenomes.RAST.CDS.1703

7. Hydrolysis of L-alanyl-L-threonine (ALATHR1c)
   L-alanyl-L-threonine + H2O <-> L-alanine + L-threonine  (cytosol)
   Genes: Latilactobacillus_curvatus_ELA204029__testmultiplegenomes.RAST.CDS.1703

8. Hydrolysis of L-methionyl-L-alanine (METALA1c)
   H2O + L-methionyl-L-alanine <-> L-alanine + L-methionine  (cytosol)
   Genes: Latilactobacillus_curvatus_ELA204029__testmultiplegenomes.RAST.CDS.1703

9. Hydrolysis of Glycyl-L-methionine (GLYMET1c)
   Glycyl-L-methionine + H2O <-> Glycine + L-methionine  (cytosol)
   Genes: Latilactobacillus_curvatus_ELA204029__testmultiplegenomes.RAST.CDS.1703

10. Hydrolysis of Glycyl-L-asparagine (GLYASN1c)
   Glycyl-L-asparagine + H2O <-> L-asparagine + Glycine  (cytosol)
   Genes: Latilactobacillus_curvatus_ELA204029__testmultiplegenomes.RAST.CDS.1703

11. Hydrolysis of Glycyl-L-aspartate (GLYASP1c)
   Glycyl-L-aspartate + H2O <-> L-aspartate + Glycine  (cytosol)
   Genes: Latilactobacillus_curvatus_ELA204029__testmultiplegenomes.RAST.CDS.1703

12. Hydrolysis of Glycyl-L-glutamine (GLYGLN1c)
   Glycyl-L-glutamine + H2O <-> L-glutamine + Glycine  (cytosol)
   Genes: Latilactobacillus_curvatus_ELA204029__testmultiplegenomes.RAST.CDS.1703

13. Hydrolysis of Glycyl-L-glutamate (GLYGLU1c)
   Glycyl-L-glutamate + H2O <-> L-glutamate + Glycine  (cytosol)
   Genes: Latilactobacillus_curvatus_ELA204029__testmultiplegenomes.RAST.CDS.1703

14. Hydrolysis of Glycylleucine (GLYLEUHYDROc), EC 3.4.11.2
   Glycylleucine + H2O <-> Glycine + L-leucine  (cytosol)
   Genes: Latilactobacillus_curvatus_ELA204029__testmultiplegenomes.RAST.CDS.1703

15. Hydrolysis of Glycylphenylalanine (GLYPHEHYc), EC 3.4.11.2, 3.4.13
   Glycylphenylalanine + H2O <-> Glycine + L-phenylalanine  (cytosol)
   Genes: Latilactobacillus_curvatus_ELA204029__testmultiplegenomes.RAST.CDS.1703

16. Hydrolysis of Prolylglycine (GLYPROPRO1c), EC 3.4.13.18
   Glycylproline + H2O <-> Glycine + L-proline  (cytosol)
   Genes: Latilactobacillus_curvatus_ELA204029__testmultiplegenomes.RAST.CDS.1703

17. Hydrolysis of Glycyl-L-tyrosine (GLYTYR1c)
   Glycyl-L-tyrosine + H2O <-> Glycine + L-tyrosine  (cytosol)
   Genes: Latilactobacillus_curvatus_ELA204029__testmultiplegenomes.RAST.CDS.1703

18. Gly-Cys aminopeptidase (AMPTASEGC)
   Gly-Cys + H2O -> L-cysteine + Glycine  (cytosol)
   Genes: Latilactobacillus_curvatus_ELA204029__testmultiplegenomes.RAST.CDS.1703